One subsystem of Generated by homology with MetaCyc database (JunGeng/Microbiota-D3), a genome-scale metabolic model of Coprococcus eutactus ATCC 27759: 7 reactions and 1 gene.

1. (R)-3-hydroxypalmitoyl-[acyl-carrier-protein]:NADP+ oxidoreductase;(R)-3-hydroxypalmitoyl-[acp] reductase, EC 2.3.1.86, 2.3.1.85, 1.1.1.100
   3-oxohexadecanoyl-acp + NADPH + H+ → NADP+ + O-(S-3R-hydroxyhexadecanoylpantetheine-4'-phosphoryl)-L-serine residue  (system)
   Genes: WP_004851299.1

2. (R)-3-hydroxyhexanoyl-[acyl-carrier-protein]:NADP+ oxidoreductase;(R)-3-hydroxyhexanoyl-[acp] reductase, EC 2.3.1.86, 2.3.1.85, 1.1.1.100
   3-Oxohexanoyl-[acp] + NADPH + H+ → NADP+ + D-3-Hydroxyhexanoyl-[acp]  (system)
   Genes: WP_004851299.1

3. acetoacetyl-[acp] reductase;acetoacyl-[acp] reductase;acetoacetyl-[acyl-carrier-protein]:NADPH+ oxidoreductase;acetoacetyl-[acyl-carrier protein] reductase;3-oxoacyl-[acyl-carrier-protein] reductase, EC 2.3.1.86, 2.3.1.85, 1.1.1.100
   Acetoacetyl-ACP + NADPH + H+ → Beta-3-hydroxybutyryl-ACPs + NADP+  (system)
   Genes: WP_004851299.1

4. (R)-3-hydroxydodecanoyl-[acp] reductase;(R)-3-hydroxydodecanoyl-[acyl-carrier-protein]:NADP+ oxidoreductase, EC 2.3.1.86, 2.3.1.85, 1.1.1.100
   3-oxododecanoyl-acp + NADPH + H+ → NADP+ + D-3-Hydroxydodecanoyl-[acp]  (system)
   Genes: WP_004851299.1

5. (R)-3-hydroxydecanoyl-[acp] reductase;(R)-3-hydroxydecanoyl-[acyl-carrier-protein]:NADP+ oxidoreductase, EC 2.3.1.86, 2.3.1.85, 1.1.1.100
   3-oxodecanoyl-acp + NADPH + H+ → (R)-3-Hydroxydecanoyl-[acyl-carrier protein] + NADP+  (system)
   Genes: WP_004851299.1

6. (R)-3-hydroxyoctanoyl-[acyl-carrier-protein]:NADP+ oxidoreductase;(R)-3-hydroxyoctanoyl-[acp] reductase, EC 2.3.1.86, 2.3.1.85, 1.1.1.100
   3-oxooctanoyl-acp + NADPH + H+ → 3-Hydroxy-octanoyl-ACPs + NADP+  (system)
   Genes: WP_004851299.1

7. (R)-3-hydroxymyristoyl-[acp] reductase;(R)-3-hydroxymyristoyl-[acyl-carrier-protein]:NADP+ oxidoreductase, EC 2.3.1.86, 2.3.1.85, 1.1.1.100
   3-oxotetradecanoyl-acp + NADPH + H+ → NADP+ + HMA  (system)
   Genes: WP_004851299.1

Subsystem: palmitate biosynthesis I (animals and fungi)